One subsystem of AGORA2 Pseudomonas aeruginosa 39016, a genome-scale metabolic model of Pseudomonas aeruginosa 39016, version 2.01: 3 reactions and 17 genes.
Reactions are grouped by the subsystem they have in other AGORA2 strains.

reaction | equation | compartment | EC | gene rule | PMID
Superoxide Dismutase | 2 H+ + 2 superoxide => Hydrogen peroxide + O2 | cytoplasm | 1.15.1.1 | PA39016_RS25705 or PA39016_RS24915 or WP_003094005.1 or WP_003094367.1 | -
hydrogen peroxide reductase (thioredoxin) | Hydrogen peroxide + Reduced thioredoxin => 2 H2O + Oxidized thioredoxin | cytoplasm | 1.11.1.7 | WP_003102387.1 or PA39016_RS13825 or PA39016_RS30205 or PA39016_RS04565 | -
Hydrogen-Peroxide:Hydrogen-Peroxide Oxidoreductase Ec:1.11.1.6 | 2 Hydrogen peroxide => 2 H2O + O2 | cytoplasm | 1.11.1.6 | PA39016_RS26770 or WP_003094881.1 or WP_003086187.1 or PA39016_RS10440 or WP_003094886.1 or PA39016_RS26765 or PA39016_RS05425 or PA39016_RS11905 or WP_003088286.1 or WP_003094881.1 or WP_003086187.1 or PA39016_RS26770 or PA39016_RS26765 or WP_003094886.1 or PA39016_RS05425 or PA39016_RS10440 or PA39016_RS11905 or WP_003088286.1 | -

Genes: PA39016_RS25705, PA39016_RS24915, WP_003094005.1, WP_003094367.1, WP_003102387.1, PA39016_RS13825, PA39016_RS30205, PA39016_RS04565, PA39016_RS26770, WP_003094881.1, WP_003086187.1, PA39016_RS10440, WP_003094886.1, PA39016_RS26765, PA39016_RS05425, PA39016_RS11905, WP_003088286.1

Subsystem: ROS detoxification